AGORA2 Klebsiella pneumoniae UHKPC45: Ubiquinone and other terpenoid-quinone biosynthesis
Organism: Klebsiella pneumoniae UHKPC45
23 reactions and 16 genes.
Reactions are grouped by the subsystem they have in other AGORA2 strains.

1. oxidoreductase (2OMMBOX), EC 1.14.13.-
   2-Octaprenyl-3-methyl-6-methoxy-1,4-benzoquinone + NADPH + O2 => H2O + NADP+ + 2-Octaprenyl-3-methyl-5-hydroxy-6-methoxy-1,4-benzoquinone  (cytoplasm)
   Genes: 1284819.3.739_16.peg

2. 3-demethylubiquinone-9 3-o-methyltransferase (DMQMT2), EC 2.1.1.64
   S-Adenosyl-L-methionine + 2-Octaprenyl-3-methyl-5-hydroxy-6-methoxy-1,4-benzoquinone <=> S-Adenosyl-L-homocysteine + Ubiquinone-8  (cytoplasm)
   Genes: 1284819.3.2405_11.peg or 1284819.3.2405_11.peg

3. S-adenosylmethione:2-demthylmenaquinone methyltransferase (menaquinone 8) (AMMQT8r)
   2-Demethylmenaquinone 8 + S-Adenosyl-L-methionine <=> S-Adenosyl-L-homocysteine + H+ + Menaquinone 8  (cytoplasm)
   Genes: 1284819.3.3382.peg

4. S-adenosylmethione:2-demthylmenaquinole methyltransferase (menaquinone 8) (AMMQLT8), EC 2.1.1.163
   2-Demethylmenaquinol 8 + S-Adenosyl-L-methionine => S-Adenosyl-L-homocysteine + H+ + Menaquinol 8  (cytoplasm)

5. Chorismate pyruvate lyase (CHRPL), EC 4.1.3.40
   chorismate => 4-hydroxybenzoate + Pyruvate  (cytoplasm)
   Genes: 1284819.3.2093_1.peg

6. Hydroxybenzoate octaprenyltransferase (HBZOPT), EC 2.5.1.39
   4-hydroxybenzoate + all-trans-Octaprenyl diphosphate => 3-Octaprenyl-4-hydroxybenzoate + Diphosphate  (cytoplasm)
   Genes: 1284819.3.2094_4.peg

7. Octaprenyl-hydroxybenzoate decarboxylase (OPHBDC), EC 4.1.1.-
   3-Octaprenyl-4-hydroxybenzoate + H+ => 2-Octaprenylphenol + CO2  (cytoplasm)
   Genes: 1284819.3.59_6.peg

8. 2-Octaprenylphenol hydroxylase (anaerobic) (OPHHX3)
   2-Octaprenylphenol + 2 ATP + 3 H2O + NAD+ => 2-Octaprenyl-6-hydroxyphenol + 2 ADP + 3 H+ + NADH + 2 phosphate  (cytoplasm)

9. 2-octaprenyl-6-hydroxyphenol methylase (OHPHM), EC 2.1.1.222, 2.1.1.64
   2-Octaprenyl-6-hydroxyphenol + S-Adenosyl-L-methionine => 2-Octaprenyl-6-methoxyphenol + S-Adenosyl-L-homocysteine + H+  (cytoplasm)
   Genes: 1284819.3.2405_11.peg or 1284819.3.2405_11.peg

10. 2-octaprenyl-6-methoxyphenol hydroxylase (2OMPHH), EC 1.14.13.-
   2-Octaprenyl-6-methoxyphenol + O2 => 2-Octaprenyl-6-methoxy-1,4-benzoquinone + H2O  (cytoplasm)
   Genes: 1284819.3.4925.peg

11. 2-octaprenyl-6-methoxyphenol hydroxylase (anaerobic) (OMPHHX3), EC 1.14.13.-
   2-Octaprenyl-6-methoxyphenol + 2 ATP + 3 H2O + NAD+ => 2-Octaprenyl-6-methoxy-1,4-benzoquinol + 2 ADP + 3 H+ + NADH + 2 phosphate  (cytoplasm)

12. 2-Octaprenyl-6-methoxy-benzoquinol methylase (OMBZLM), EC 2.1.1.201
   2-Octaprenyl-6-methoxy-1,4-benzoquinol + S-Adenosyl-L-methionine => 2-Octaprenyl-3-methyl-6-methoxy- 1,4-benzoquinol + S-Adenosyl-L-homocysteine + H+  (cytoplasm)

13. 2-Octaprenyl-3-methyl-6-methoxy-1,4-benzoquinol hydroxylase (anaerobic) (OMMBLHX3), EC 1.14.13.-
   2-Octaprenyl-3-methyl-6-methoxy- 1,4-benzoquinol + 2 ATP + 3 H2O + NAD+ => 2-Octaprenyl-3-methyl-5-hydroxy-6-methoxy-1,4-benzoquinol + 2 ADP + 3 H+ + NADH + 2 phosphate  (cytoplasm)

14. 3-Dimethylubiquinonol 3-methyltransferase (DMQMT), EC 2.1.1.64
   2-Octaprenyl-3-methyl-5-hydroxy-6-methoxy-1,4-benzoquinol + S-Adenosyl-L-methionine => S-Adenosyl-L-homocysteine + H+ + Ubiquinol-8  (cytoplasm)

15. isochorismate synthase (ICHORS), EC 5.4.99.6
   chorismate <=> Isochorismate  (cytoplasm)
   Genes: 1284819.3.360.peg

16. 2-succinyl-5-enolpyruvyl-6-hydroxy-3-cyclohexene-1-carboxylic-acid synthase (SEPHCHS), EC 2.2.1.9
   2-Oxoglutarate + H+ + Isochorismate => 2-Succinyl-5-enolpyruvyl-6-hydroxy-3-cyclohexene-1-carboxylate + CO2  (cytoplasm)
   Genes: 1284819.3.359.peg

17. 2-succinyl-6-hydroxy-2,4-cyclohexadiene-1-carboxylate synthase (SHCHCS3), EC 4.2.99.20
   2-Succinyl-5-enolpyruvyl-6-hydroxy-3-cyclohexene-1-carboxylate => 2-Succinyl-6-hydroxy-2,4-cyclohexadiene-1-carboxylate + Pyruvate  (cytoplasm)
   Genes: 1284819.3.358.peg

18. O-succinylbenzoate-CoA synthase (SUCBZS), EC 4.2.1.-
   2-Succinyl-6-hydroxy-2,4-cyclohexadiene-1-carboxylate => H2O + o-Succinylbenzoate  (cytoplasm)
   Genes: 1284819.3.356.peg

19. o-succinylbenzoate-CoA ligase (SUCBZL), EC 6.2.1.26
   ATP + CoA + o-Succinylbenzoate => AMP + Diphosphate + O-Succinylbenzoyl-CoA  (cytoplasm)
   Genes: 1284819.3.355.peg

20. 1,4-dihydroxy-2-naphthoyl-CoA synthase (DHNAS)
   H+ + O-Succinylbenzoyl-CoA => 1,4-Dihydroxy-2-naphthoyl-CoA + H2O  (cytoplasm)
   Genes: Y972_RS19970

21. 1,4-dihydroxy-2-naphthoyl-CoA hydrolase (NCOAH)
   1,4-Dihydroxy-2-naphthoyl-CoA + H2O => CoA + 1,4-Dihydroxy-2-naphthoate + H+  (cytoplasm)
   Genes: 1284819.3.1134.peg

22. 1,4-dihydroxy-2-naphthoate octaprenyltransferase (DHNAOT)
   1,4-Dihydroxy-2-naphthoate + all-trans-Octaprenyl diphosphate => 2-Demethylmenaquinone 8 + CO2 + H+ + Diphosphate  (cytoplasm)
   Genes: 1284819.3.3742.peg

23. naphthoate synthase (NPHS), EC 4.1.3.36
   O-Succinylbenzoyl-CoA => CoA + 1,4-Dihydroxy-2-naphthoate  (cytoplasm)
   Genes: 1284819.3.357.peg